Lactococcus lactis subsp. lactis Il1403 SEED model (ModelSEED/ProjectNotebooks): De Novo Purine Biosynthesis
Organism: Lactococcus lactis subsp. lactis Il1403
11 reactions and 14 genes.

1. IMP 1,2-hydrolase (decyclizing) (rxn00832), EC 3.5.4.10
   H2O + IMP <=> FAICAR  (cytosol)
   Genes: peg.1559

2. 10-Formyltetrahydrofolate:5'-phosphoribosyl-5-amino-4- (rxn03137), EC 2.1.2.3
   10-Formyltetrahydrofolate + AICAR <=> Tetrahydrofolate + FAICAR  (cytosol)
   Genes: peg.1559

3. 10-Formyltetrahydrofolate:5'-phosphoribosylglycinamide (rxn03004), EC 2.1.2.2
   10-Formyltetrahydrofolate + GAR <=> H+ + Tetrahydrofolate + N-Formyl-GAR  (cytosol)
   Genes: peg.1564

4. 5'-Phosphoribosylformylglycinamide:L-glutamine amido-ligase (rxn03084), EC 6.3.5.3
   H2O + ATP + L-Glutamine + N-Formyl-GAR => ADP + Phosphate + L-Glutamate + H+ + 5'-Phosphoribosylformylglycinamidine  (cytosol)
   Genes: peg.1571 and peg.1572 and peg.1573

5. 2-(Formamido)-N1-(5-phosphoribosyl)acetamidine cyclo-ligase (rxn02937), EC 6.3.3.1
   ATP + 5'-Phosphoribosylformylglycinamidine <=> ADP + Phosphate + H+ + AIR  (cytosol)
   Genes: peg.1565

6. 1-(5-Phosphoribosyl)-5-amino-4-carboxyimidazole:L-aspartate ligase (rxn03147), EC 6.3.2.6
   ATP + L-Aspartate + 5'-Phosphoribosyl-4-carboxy-5-aminoimidazole => ADP + Phosphate + 2 H+ + SAICAR  (cytosol)
   Genes: peg.1574

7. 1-(5'-Phosphoribosyl)-5-amino-4-(N-succinocarboxamide)-imidazole (rxn03136), EC 4.3.2.2
   SAICAR <=> Fumarate + AICAR  (cytosol)
   Genes: peg.1683

8. ATP:D-ribose-5-phosphate pyrophosphotransferase (rxn00770), EC 2.7.6.1
   ATP + ribose-5-phosphate <=> AMP + PRPP  (cytosol)
   Genes: (peg.1903) or (peg.834)

9. 5-Phosphoribosylamine:pyrophosphate phosphoribosyltransferase (rxn00790), EC 2.4.2.14
   H2O + L-Glutamine + PRPP => PPi + L-Glutamate + 5-Phosphoribosylamine  (cytosol)
   Genes: peg.1569

10. 5-Phospho-D-ribosylamine:glycine ligase (ADP-forming) (rxn02895), EC 6.3.4.13
   ATP + Glycine + 5-Phosphoribosylamine => ADP + Phosphate + H+ + GAR  (cytosol)
   Genes: peg.1554

11. 1-(5-Phospho-D-ribosyl)-5-amino-4-imidazolecarboxylate carboxy-lyase (rxn02938), EC 4.1.1.21
   H+ + 5'-Phosphoribosyl-4-carboxy-5-aminoimidazole => CO2 + AIR  (cytosol)
   Genes: peg.1552 and peg.1553

Genes: peg.1571, peg.1572, peg.1573, peg.1564, peg.1565, peg.1559, peg.1554, peg.1569, peg.1683, peg.1574, peg.1903, peg.834, peg.1552, peg.1553